One subsystem of AGORA2 Escherichia coli 2735000, a genome-scale metabolic model of Escherichia coli 2735000, version 2.01: 4 reactions and 2 genes.

1. Coniferyl aldehyde:NADP oxidoreductase
   Coniferaldehyde + Water + Nicotinamide adenine dinucleotide phosphate ⇌ Ferulate + 2 proton + Nicotinamide adenine dinucleotide phosphate - reduced  (cytosol)
   Genes: WP_001501213.1 or EC2735000_RS06965

2. Coniferyl aldehyde:NAD oxidoreductase
   Coniferaldehyde + Water + Nicotinamide adenine dinucleotide ⇌ Ferulate + 2 proton + Nicotinamide adenine dinucleotide - reduced  (cytosol)
   Genes: WP_001501213.1 or EC2735000_RS06965

3. sinapoyl aldehyde:NADP oxidoreductase
   Water + Nicotinamide adenine dinucleotide phosphate + Sinapaldehyde ⇌ 2 proton + Nicotinamide adenine dinucleotide phosphate - reduced + Sinapate  (cytosol)
   Genes: WP_001501213.1 or EC2735000_RS06965

4. sinapoyl aldehyde:NAD oxidoreductase
   Water + Nicotinamide adenine dinucleotide + Sinapaldehyde ⇌ 2 proton + Nicotinamide adenine dinucleotide - reduced + Sinapate  (cytosol)
   Genes: EC2735000_RS06965 or WP_001501213.1

Subsystem: Phenylpropanoid biosynthesis